Glycerophospholipid metabolism in Butyrivibrio proteoclasticus (strain ATCC 51982 / DSM 14932 / B316)
Subsystem of Path2Models BMID000000141921, a genome-scale metabolic model of Butyrivibrio proteoclasticus (strain ATCC 51982 / DSM 14932 / B316). It holds 15 reactions and 20 genes.
The model assigns no subsystems; reactions are grouped by the KEGG pathway of their KEGG reaction, so a group may be only a fragment of its pathway. Arrows are two-way because the pipeline did not curate directions.

- H2O + 1-acyl-sn-glycero-3-phosphoethanolamine <=> H(+) + sn-glycero-3-phosphoethanolamine zwitterion + fatty acid anion in the intracellular. 1-Acyl-sn-glycero-3-phosphoethanolamine aldehydohydrolase (EC 3.1.1.5), encoded by bpr_I2043.
- H2O + 2-acyl-sn-glycero-3-phosphoethanolamine <=> sn-glycero-3-phosphoethanolamine zwitterion + fatty acid anion in the intracellular. L-2-Lysophosphatidylethanolamine aldehydohydrolase (EC 3.1.1.5), encoded by bpr_I2043.
- H2O + 2-acylglycerophosphocholine <=> H(+) + L-alpha-glycerophosphocholine + fatty acid anion in the intracellular. R02744 (EC 3.1.1.5), encoded by bpr_I2043.
- H2O + 1-acylglycerophosphocholine <=> L-alpha-glycerophosphocholine + fatty acid anion in the intracellular. 1-Acyl-sn-glycero-3-phosphocholine acylhydrolase (EC 3.1.1.4, 3.1.1.5), encoded by bpr_I2043.
- H2O + L-alpha-glycerophosphocholine <=> H(+) + sn-glycerol 3-phosphate(2-) + choline in the intracellular. sn-Glycero-3-phosphocholine glycerophosphohydrolase (EC 3.1.4.2, 3.1.4.46), encoded by bpr_I2042.
- CoA + 1-acyl-sn-glycerol 3-phosphate <=> acyl-CoA + sn-glycerol 3-phosphate(2-) in the intracellular. acyl-CoA:sn-glycerol-3-phosphate 1-O-acyltransferase (EC 2.3.1.15), encoded by bpr_I1541 or bpr_I1576 or MetaCyc_GHKV_1566_MONOMER.
- a 1,2-diacylglycerol-3-phosphate + CoA <=> 1-acyl-sn-glycerol 3-phosphate + acyl-CoA in the intracellular. acyl-CoA:1-acyl-sn-glycerol-3-phosphate 2-O-acyltransferase (EC 2.3.1.51), encoded by bpr_I0341 or bpr_I2792 or MetaCyc_GHKV_357_MONOMER or MetaCyc_GHKV_2806_MONOMER or MetaCyc_GHKV_2825_MONOMER.
- H2O + sn-glycero-3-phosphoethanolamine zwitterion <=> H(+) + ethanolamine + sn-glycerol 3-phosphate(2-) in the intracellular. sn-Glycero-3-phosphoethanolamine glycerophosphohydrolase (EC 3.1.4.2, 3.1.4.46), encoded by bpr_I2042.
- H(+) + NADH(2-) + glycerone phosphate <=> sn-glycerol 3-phosphate(2-) + NAD(+) in the intracellular. sn-Glycerol-3-phosphate:NAD+ 2-oxidoreductase (EC 1.1.1.261, 1.1.1.8, 1.1.1.94), encoded by bpr_I1540.
- H(+) + NADPH + glycerone phosphate <=> NADP(+) + sn-glycerol 3-phosphate(2-) in the intracellular. sn-Glycerol-3-phosphate:NADP+ 2-oxidoreductase (EC 1.1.1.261, 1.1.1.94), encoded by bpr_I1540 or MetaCyc_GHKV_1565_MONOMER.
- H(+) + sn-glycerol 3-phosphate(2-) + FAD <=> H(+) + FADH2 + glycerone phosphate in the intracellular. sn-Glycerol-3-phosphate:(acceptor) 2-oxidoreductase (EC 1.1.5.3, 1.1.99.5), encoded by bpr_I1743.
- H(+) + CMP + 3-(3-sn-phosphatidyl)-sn-glycerol 1-phosphate <=> a CDP-diacylglycerol + sn-glycerol 3-phosphate(2-) in the intracellular. CDP-diacylglycerol:sn-glycerol-3-phosphate 3-phosphatidyltransferase (EC 2.7.8.5), encoded by bpr_I1285 or MetaCyc_GHKV_1310_MONOMER.
- H(+) + diphosphate(3-) + a CDP-diacylglycerol <=> H(+) + a 1,2-diacylglycerol-3-phosphate + CTP(3-) in the intracellular. CTP:phosphatidate cytidyltransferase (EC 2.7.7.41), encoded by bpr_I0956 or MetaCyc_GHKV_980_MONOMER or MetaCyc_GHKV_1063_MONOMER.
- H(+) + a 1,2-diacylglycerol-3-phosphate + ADP <=> ATP + 1,2-diacyl-sn-glycerol in the intracellular. ATP:1,2-diacylglycerol 3-phosphotransferase (EC 2.7.1.107), encoded by MetaCyc_GHKV_1823_MONOMER or MetaCyc_GHKV_2312_MONOMER.
- H2O + 3-(3-sn-phosphatidyl)-sn-glycerol 1-phosphate <=> sn-glycerol 3-phosphate(2-) + phosphate in the intracellular. Phosphatidylglycerophosphate phosphohydrolase (EC 3.1.3.27), no gene assigned.

Genes: bpr_I0341, bpr_I2792, MetaCyc_GHKV_357_MONOMER, MetaCyc_GHKV_2806_MONOMER, MetaCyc_GHKV_2825_MONOMER, bpr_I1541, bpr_I1576, MetaCyc_GHKV_1566_MONOMER, bpr_I2042, bpr_I1540, MetaCyc_GHKV_1565_MONOMER, bpr_I1743, bpr_I2043, bpr_I0956, MetaCyc_GHKV_980_MONOMER, MetaCyc_GHKV_1063_MONOMER, bpr_I1285, MetaCyc_GHKV_1310_MONOMER, MetaCyc_GHKV_1823_MONOMER, MetaCyc_GHKV_2312_MONOMER